A KEGG organism pathway
Organism: Loa loa (eye worm) (Eukaryotes > Animals > other Ecdysozoa > Nematodes)
Genes are placed on KEGG's reference pathway by orthology. The organism may not use every step.

Reaction sequence 1
1) Glycerone phosphate <=> D-Glyceraldehyde 3-phosphate. D-Glyceraldehyde 3-phosphate <=> Glycerone phosphate (R01015, EC 5.3.1.1). Catalysed by triosephosphate isomerase (TIM): LOAG_09607.
2) D-Glyceraldehyde 3-phosphate <=> 3-Phospho-D-glyceroyl phosphate. D-Glyceraldehyde 3-phosphate + Orthophosphate + NAD+ <=> 3-Phospho-D-glyceroyl phosphate + NADH + H+ (R01061, EC 1.2.1.12). Catalysed by glyceraldehyde 3-phosphate dehydrogenase (phosphorylating): LOAG_17731, LOAG_17732.
3) 3-Phospho-D-glyceroyl phosphate <=> 3-Phospho-D-glycerate. ATP + 3-Phospho-D-glycerate <=> ADP + 3-Phospho-D-glyceroyl phosphate (R01512, EC 2.7.2.3). Catalysed by phosphoglycerate kinase: LOAG_06198.
4) 3-Phospho-D-glycerate <=> 2-Phospho-D-glycerate. 2-Phospho-D-glycerate <=> 3-Phospho-D-glycerate (R01518, EC 5.4.2.12). Catalysed by 2,3-bisphosphoglycerate-independent phosphoglycerate mutase: LOAG_08132.
5) 2-Phospho-D-glycerate <=> Phosphoenolpyruvate. 2-Phospho-D-glycerate <=> Phosphoenolpyruvate + H2O (R00658, EC 4.2.1.11). Catalysed by enolase 1/2/3: LOAG_00912, LOAG_14155.
6) Phosphoenolpyruvate => Pyruvate. ATP + Pyruvate <=> ADP + Phosphoenolpyruvate (R00200, EC 2.7.1.40). Catalysed by pyruvate kinase: LOAG_08496, LOAG_11357, LOAG_12831, LOAG_14898, LOAG_17249.

Reaction sequence 2
1) D-Fructose 6-phosphate + D-Glyceraldehyde 3-phosphate <=> D-Erythrose 4-phosphate + D-Xylulose 5-phosphate (R01067, EC 2.2.1.1). Catalysed by transketolase: LOAG_18057.
2) D-Erythrose 4-phosphate + D-Fructose 6-phosphate <=> Sedoheptulose 7-phosphate + D-Glyceraldehyde 3-phosphate. Sedoheptulose 7-phosphate + D-Glyceraldehyde 3-phosphate <=> D-Erythrose 4-phosphate + D-Fructose 6-phosphate (R08575, EC 2.2.1.2). Catalysed by transaldolase: LOAG_18447.
3) Sedoheptulose 7-phosphate + D-Glyceraldehyde 3-phosphate <=> D-Ribose 5-phosphate + D-Xylulose 5-phosphate (R01641, EC 2.2.1.1). Catalysed by transketolase: LOAG_18057.
4) D-Xylulose 5-phosphate <=> D-Ribulose 5-phosphate. D-Ribulose 5-phosphate <=> D-Xylulose 5-phosphate (R01529, EC 5.1.3.1). Catalysed by ribulose-phosphate 3-epimerase: LOAG_05451.
5) D-Ribulose 5-phosphate <=> D-Ribose 5-phosphate. D-Ribose 5-phosphate <=> D-Ribulose 5-phosphate (R01056, EC 5.3.1.6). Catalysed by ribose 5-phosphate isomerase A: LOAG_17328.

Reaction sequence 3
1) Oxaloacetate + Acetyl-CoA => Citrate. Citrate + CoA <=> Acetyl-CoA + H2O + Oxaloacetate (R00351, EC 2.3.3.1). Catalysed by citrate synthase: LOAG_03295.
2) Citrate => Isocitrate. Citrate <=> cis-Aconitate + H2O (R01325, EC 4.2.1.3). Catalysed by aconitate hydratase: LOAG_16768. Then: Isocitrate <=> cis-Aconitate + H2O (R01900, EC 4.2.1.3). Catalysed by aconitate hydratase: LOAG_16768. Alternatively: Citrate <=> Isocitrate (R01324, EC 4.2.1.3). Catalysed by aconitate hydratase: LOAG_16768.
3) Isocitrate => 2-Oxoglutarate. Isocitrate + NADP+ <=> Oxalosuccinate + NADPH + H+ (R01899, EC 1.1.1.42). Catalysed by isocitrate dehydrogenase: LOAG_16803. Then: Oxalosuccinate <=> 2-Oxoglutarate + CO2 (R00268, EC 1.1.1.42). Catalysed by isocitrate dehydrogenase: LOAG_16803. Alternatively: Isocitrate + NADP+ <=> 2-Oxoglutarate + CO2 + NADPH + H+ (R00267, EC 1.1.1.42). Catalysed by isocitrate dehydrogenase: LOAG_16803. Alternatively: Isocitrate + NAD+ <=> 2-Oxoglutarate + CO2 + NADH + H+ (R00709, EC 1.1.1.41). Catalysed by isocitrate dehydrogenase (NAD+): LOAG_02269, LOAG_06771, LOAG_17315.

Reaction sequence 4
1) L-Serine + L-Homocysteine => L-Cystathionine. L-Serine + L-Homocysteine <=> L-Cystathionine + H2O (R01290, EC 4.2.1.22). Catalysed by cystathionine beta-synthase: LOAG_04327.
2) L-Cystathionine => L-Cysteine. L-Cystathionine + H2O <=> L-Cysteine + Ammonia + 2-Oxobutanoate (R01001, EC 4.4.1.1). Catalysed by cystathionine gamma-lyase: LOAG_10544.

Reaction sequence 5 (genes listed for only part of it)
1) 3-Phospho-D-glycerate <=> 3-Phosphonooxypyruvate. 3-Phospho-D-glycerate + NAD+ <=> 3-Phosphonooxypyruvate + NADH + H+ (R01513, EC 1.1.1.95). Catalysed by D-3-phosphoglycerate dehydrogenase / 2-oxoglutarate reductase: LOAG_05547.
2) 3-Phosphonooxypyruvate <=> O-Phospho-L-serine. Reaction R04173. No gene is listed for this step.
3) O-Phospho-L-serine => L-Serine. O-Phospho-L-serine + H2O <=> L-Serine + Orthophosphate (R00582, EC 3.1.3.3). Catalysed by phosphoserine phosphatase: LOAG_00707.

Further reactions
- 3-Methyl-2-oxobutanoic acid <=> L-Valine. L-Valine + 2-Oxoglutarate <=> 3-Methyl-2-oxobutanoic acid + L-Glutamate (R01214, EC 2.6.1.42). Catalysed by branched-chain amino acid aminotransferase: LOAG_04874.
- (S)-3-Methyl-2-oxopentanoic acid <=> L-Isoleucine. L-Isoleucine + 2-Oxoglutarate <=> (S)-3-Methyl-2-oxopentanoic acid + L-Glutamate (R02199, EC 2.6.1.42). Catalysed by branched-chain amino acid aminotransferase: LOAG_04874.
- L-Methionine => S-Adenosyl-L-methionine. Orthophosphate + Diphosphate + S-Adenosyl-L-methionine <=> ATP + L-Methionine + H2O (R00177, EC 2.5.1.6). Catalysed by S-adenosylmethionine synthetase: LOAG_06217.
- N-Acetylornithine => L-Ornithine. N-Acetylornithine + H2O <=> Acetate + L-Ornithine (R00669, EC 3.5.1.14). Catalysed by aminoacylase: LOAG_18850.
- D-Fructose 6-phosphate <=> D-Fructose 1,6-bisphosphate. ATP + D-Fructose 6-phosphate <=> ADP + D-Fructose 1,6-bisphosphate (R00756, EC 2.7.1.11). Catalysed by 6-phosphofructokinase 1: LOAG_00014, LOAG_00771, LOAG_06199.
- D-Fructose 1,6-bisphosphate <=> D-Glyceraldehyde 3-phosphate. D-Fructose 1,6-bisphosphate <=> Glycerone phosphate + D-Glyceraldehyde 3-phosphate (R01068, EC 4.1.2.13). Catalysed by fructose-bisphosphate aldolase, class I: LOAG_04016, LOAG_16465.
- (S)-1-Pyrroline-5-carboxylate => L-Proline. L-Proline + NADP+ <=> (S)-1-Pyrroline-5-carboxylate + NADPH + H+ (R01251, EC 1.5.1.2). Catalysed by pyrroline-5-carboxylate reductase: LOAG_07911.
- Phenylpyruvate => L-Phenylalanine. L-Phenylalanine + 2-Oxoglutarate <=> Phenylpyruvate + L-Glutamate (R00694, EC 2.6.1.1). Catalysed by aspartate aminotransferase, cytoplasmic: LOAG_10955.
- 3-(4-Hydroxyphenyl)pyruvate => L-Tyrosine. L-Tyrosine + 2-Oxoglutarate <=> 3-(4-Hydroxyphenyl)pyruvate + L-Glutamate (R00734, EC 2.6.1.1). Catalysed by aspartate aminotransferase, cytoplasmic: LOAG_10955.
- D-Ribose 5-phosphate => 5-Phospho-alpha-D-ribose 1-diphosphate. ATP + D-Ribose 5-phosphate <=> AMP + 5-Phospho-alpha-D-ribose 1-diphosphate (R01049, EC 2.7.6.1). Catalysed by ribose-phosphate pyrophosphokinase: LOAG_06797.
- L-Aspartate <=> Oxaloacetate. L-Aspartate + 2-Oxoglutarate <=> Oxaloacetate + L-Glutamate (R00355, EC 2.6.1.1). Catalysed by aspartate aminotransferase, cytoplasmic: LOAG_10955.
- L-Glutamate => L-Glutamine. ATP + L-Glutamate + Ammonia <=> ADP + Orthophosphate + L-Glutamine (R00253, EC 6.3.1.2). Catalysed by glutamine synthetase: LOAG_10866.
- Glycine <=> L-Serine. 5,10-Methylenetetrahydrofolate + Glycine + H2O <=> Tetrahydrofolate + L-Serine (R00945, EC 2.1.2.1). Catalysed by glycine hydroxymethyltransferase: LOAG_01448.
- (S)-1-Pyrroline-5-carboxylate => L-Proline. L-Proline + NAD+ <=> (S)-1-Pyrroline-5-carboxylate + NADH + H+ (R01248, EC 1.5.1.2). Catalysed by pyrroline-5-carboxylate reductase: LOAG_07911.
- L-Leucine <=> 4-Methyl-2-oxopentanoate. L-Leucine + 2-Oxoglutarate <=> 4-Methyl-2-oxopentanoate + L-Glutamate (R01090, EC 2.6.1.42). Catalysed by branched-chain amino acid aminotransferase: LOAG_04874.

The pathway described above: Biosynthesis of amino acids - Loa loa (eye worm)
KEGG pathway loa01230
Class: Pathway map

This map presents a modular architecture of the biosynthesis pathways of twenty amino acids, which may be viewed as consisting of the core part and its extensions. The core part is the KEGG module for conversion of three-carbon compounds from glyceraldehyde-3P to pyruvate, together with the pathways around serine and glycine. This KEGG module is the most conserved one in the KEGG MODULE database and is found in almost all the completely sequenced genomes. The extensions are the pathways containing the reaction modules RM001, RM033, RM032, and RM002 for biosynthesis of branched-chain amino acids (left) and basic amino acids (bottom), and the pathways for biosynthesis of histidine and aromatic amino acids (top right). It is interesting to note that the so-called essential amino acids that cannot be synthesized in human and other organisms generally appear in these extensions. Furthermore, the bottom extension of basic amino acids appears to be most divergent containing multiple pathways for lysine biosynthesis and multiple gene sets for arginine biosynthesis.

Modules complete in this genome
- Cysteine biosynthesis, homocysteine + serine => cysteine (M00338)
- Citrate cycle, first carbon oxidation, oxaloacetate => 2-oxoglutarate (M00010)
- Glycolysis, core module involving three-carbon compounds (M00002)
- PRPP biosynthesis, ribose-5P => PRPP (M00005)
- Pentose phosphate pathway, non-oxidative phase, fructose-6P => ribose-5P (M00007)
